Cardiolipin Biosynthesis CL(18:0/14:0/22:6(4Z,7Z,10Z,13Z,16Z,19Z)/22:5(7Z,10Z,13Z,16Z,19Z)) (SMP0289396)

Organism: Mus musculus
Category: Metabolite Pathway / Metabolic

Description:
Cardiolipin (CL) is an important component of the inner mitochondrial membrane where it constitutes about 20% of the total lipid composition. It is essential for the optimal function of numerous enzymes that are involved in mitochondrial energy metabolism (Wikipedia). Cardiolipin biosynthesis occurs mainly in the mitochondria, but there also exists an alternative synthesis route for CDP-diacylglycerol that takes place in the endoplasmic reticulum. This second route may supplement this pathway. All membrane-localized enzymes are coloured dark green in the image. First, dihydroxyacetone phosphate (or glycerone phosphate) from glycolysis is used by the cytosolic enzyme glycerol-3-phosphate dehydrogenase [NAD(+)] to synthesize sn-glycerol 3-phosphate. Second, the mitochondrial outer membrane enzyme glycerol-3-phosphate acyltransferase esterifies an acyl-group to the sn-1 position of sn-glycerol 3-phosphate to form 1-acyl-sn-glycerol 3-phosphate (lysophosphatidic acid or LPA). Third, the enzyme 1-acyl-sn-glycerol-3-phosphate acyltransferase converts LPA into phosphatidic acid (PA or 1,2-diacyl-sn-glycerol 3-phosphate) by esterifying an acyl-group to the sn-2 position of the glycerol backbone. PA is then transferred to the inner mitochondrial membrane to continue cardiolipin synthesis. Fourth, magnesium-dependent phosphatidate cytidylyltransferase catalyzes the conversion of PA into CDP-diacylglycerol. Fifth, CDP-diacylglycerol--glycerol-3-phosphate 3-phosphatidyltransferase synthesizes phosphatidylglycerophosphate (PGP). Sixth, phosphatidylglycerophosphatase and protein-tyrosine phosphatase dephosphorylates PGP to form phosphatidylglycerol (PG). Last, cardiolipin synthase catalyzes the synthesis of cardiolipin by transferring a phosphatidyl group from a second CDP-diacylglycerol to PG. It requires a divalent metal cation cofactor.

References:
PMID 3027100, PMID 3755721, PMID 3015943, PMID 1721057, PMID 16682971, PMID 16141072